Benzoate degradation in Bacillus cereus BAG2O 2
Subsystem of AGORA2 Bacillus cereus BAG2O 2, a genome-scale metabolic model of Bacillus cereus BAG2O 2, version 2.01. It holds 3 reactions and 3 genes.

1. 4-oxalocrotonate tautomerase (2HMCOXT), EC 5.3.2.6
   2-Hydroxymuconate ⇌ 4-Oxalocrotonate  (cytosol)
   Genes: ICQ_RS25605
   MetaNetX MNXR59574

2. 1,2-dihydrodihydroxybenzoate dehydrogenase (BZDIOLDH), EC 1.3.1.25
   cis-1,2-dihydroxycyclohexa-3,5-diene-1-carboxylate + NAD+ → Catechol + CO2 + H+ + NADH  (cytosol)
   Genes: WP_000991102.1
   MetaNetX MNXR989

3. 4-carboxymuconolactone decarboxylase (CMLDC), EC 4.1.1.44
   2-Carboxy-2,5-dihydro-5-oxofuran-2-acetate + H+ → 5-Oxo-4,5-dihydrofuran-2-acetate + CO2  (cytosol)
   Genes: WP_000536706.1
   MetaNetX MNXR228

Genes: ICQ_RS25605, WP_000991102.1, WP_000536706.1